# Homologous recombination - Francisella philomiragia O#319-036
KEGG pathway fpm03440
Organism: Francisella philomiragia O#319-036 (Prokaryotes > Bacteria > other Gammaproteobacteria > Francisella)
The steps and any description are KEGG's general ones. This genome's genes are matched to them by orthology.
Class: Genetic Information Processing > Replication and repair

Homologous recombination (HR) is essential for the accurate repair of DNA double-strand breaks (DSBs), potentially lethal lesions. HR takes place in the late S-G2 phase of the cell cycle and involves the generation of a single-stranded region of DNA, followed by strand invasion, formation of a Holliday junction, DNA synthesis using the intact strand as a template, branch migration and resolution. It is investigated that RecA/Rad51 family proteins play a central role. The breast cancer susceptibility protein Brca2 and the RecQ helicase BLM (Bloom syndrome mutated) are tumor suppressors that maintain genome integrity, at least in part, through HR.

Genes
- recJ (LA56_46): single-stranded-DNA-specific exonuclease RecJ [K07462; EC 3.1.-.-]
- ssb (LA56_1467): single-stranded DNA-binding family protein [K03111]
- recF (LA56_320): DNA replication and repair RecF family protein [K03629]
- recO (LA56_721): DNA repair protein RecO [K03584]
- recR (LA56_194): recombination protein RecR [K06187]
- recA (LA56_1465): protein RecA [K03553]
- polA (LA56_1172): DNA polymerase I [K02335; EC 2.7.7.7]
- ruvA (LA56_594): Holliday junction DNA helicase RuvA [K03550]
- ruvB (LA56_450): Holliday junction DNA helicase RuvB [K03551; EC 5.6.2.4]
- ruvC (LA56_596): crossover junction endodeoxyribonuclease RuvC [K01159; EC 3.1.21.10]
- LA56_1686: hypothetical protein [K03655; EC 5.6.2.4]
- recB (LA56_837): exodeoxyribonuclease V, beta subunit [K03582; EC 3.1.11.5]
- recC (LA56_843): exodeoxyribonuclease V, gamma subunit [K03583; EC 3.1.11.5]
- recD (LA56_836): exodeoxyribonuclease V, alpha subunit [K03581; EC 3.1.11.5]
- dnaE (LA56_1835): DNA polymerase III, alpha subunit [K02337; EC 2.7.7.7]
- dnaN (LA56_1368): DNA polymerase III, beta subunit [K02338; EC 2.7.7.7]
- dnaX (LA56_1511): DNA polymerase III, subunit gamma and tau [K02343; EC 2.7.7.7]
- holA (LA56_1519): DNA polymerase III, delta subunit [K02340; EC 2.7.7.7]
- LA56_28: hypothetical protein [K02341; EC 2.7.7.7]
- dnaQ (LA56_533): DNA polymerase III, epsilon subunit [K02342; EC 2.7.7.7]
- LA56_1556: DNA polymerase III chi subunit, HolC family protein [K02339; EC 2.7.7.7]
- priA (LA56_1537): primosomal protein N' [K04066; EC 5.6.2.4]
